# Biosynthesis of cofactors - Nitrosomonas ureae
KEGG pathway nur01240
Organism: Nitrosomonas ureae (Prokaryotes > Bacteria > Betaproteobacteria > Nitrosomonas)
Derived from the reference map by orthology, which does not show that the pathway is active here.
Class: Pathway map

## Heme biosynthesis, plants and bacteria, glutamate => heme (module M00121, complete in this genome)
1. L-Glutamate => L-Glutamyl-tRNA(Glu). tRNA(Glu) + L-Glutamate + ATP <=> L-Glutamyl-tRNA(Glu) + Diphosphate + AMP (R05578, EC 6.1.1.17). Catalysed by glutamyl-tRNA synthetase: ATY38_01805.
2. L-Glutamyl-tRNA(Glu) => (S)-4-Amino-5-oxopentanoate. L-Glutamyl-tRNA(Glu) + NADPH + H+ <=> (S)-4-Amino-5-oxopentanoate + tRNA(Glu) + NADP+ (R04109, EC 1.2.1.70). Catalysed by glutamyl-tRNA reductase: ATY38_08040.
3. (S)-4-Amino-5-oxopentanoate => 5-Aminolevulinate. 5-Aminolevulinate <=> (S)-4-Amino-5-oxopentanoate (R02272, EC 5.4.3.8). Catalysed by glutamate-1-semialdehyde 2,1-aminomutase: ATY38_03090.
4. 5-Aminolevulinate => Porphobilinogen. 2 5-Aminolevulinate <=> Porphobilinogen + 2 H2O (R00036, EC 4.2.1.24). Catalysed by porphobilinogen synthase: ATY38_08690.
5. Porphobilinogen => Hydroxymethylbilane. 4 Porphobilinogen + H2O <=> Hydroxymethylbilane + 4 Ammonia (R00084, EC 2.5.1.61). Catalysed by hydroxymethylbilane synthase: ATY38_03585.
6. Hydroxymethylbilane => Uroporphyrinogen III. Hydroxymethylbilane <=> Uroporphyrinogen III + H2O (R03165, EC 4.2.1.75). Catalysed by uroporphyrinogen-III synthase: ATY38_03590.
7. Uroporphyrinogen III => Coproporphyrinogen III. Uroporphyrinogen III <=> Coproporphyrinogen III + 4 CO2 (R03197, EC 4.1.1.37). Catalysed by uroporphyrinogen decarboxylase: ATY38_06245.
8. Coproporphyrinogen III => Protoporphyrinogen IX. Coproporphyrinogen III + Oxygen <=> Protoporphyrinogen IX + 2 CO2 + 2 H2O (R03220, EC 1.3.3.3). Catalysed by coproporphyrinogen III oxidase: ATY38_01660. Alternatively: Coproporphyrinogen III + 2 S-Adenosyl-L-methionine <=> Protoporphyrinogen IX + 2 CO2 + 2 L-Methionine + 2 5'-Deoxyadenosine (R06895, EC 1.3.98.3). Catalysed by oxygen-independent coproporphyrinogen III oxidase: ATY38_04435.
9. Protoporphyrinogen IX => Protoporphyrin. Protoporphyrinogen IX + 3 Acceptor <=> Protoporphyrin + 3 Reduced acceptor (R12605, EC 1.3.99.-). Catalysed by protoporphyrinogen IX oxidase: ATY38_00460.
10. Protoporphyrin => Heme. Protoporphyrin + Fe2+ <=> Heme + 2 H+ (R00310, EC 4.98.1.1). Catalysed by protoporphyrin/coproporphyrin ferrochelatase: ATY38_00140.

## Pimeloyl-ACP biosynthesis, BioC-BioH pathway, malonyl-ACP => pimeloyl-ACP (module M00572, complete in this genome)
1. Malonyl-[acyl-carrier protein] => Malonyl-[acp] methyl ester. S-Adenosyl-L-methionine + Malonyl-[acyl-carrier protein] <=> S-Adenosyl-L-homocysteine + Malonyl-[acp] methyl ester (R09543, EC 2.1.1.197). Catalysed by malonyl-CoA O-methyltransferase: ATY38_08750.
2. Malonyl-[acp] methyl ester => 3-Ketoglutaryl-[acp] methyl ester. Malonyl-[acp] methyl ester + Malonyl-[acyl-carrier protein] <=> 3-Ketoglutaryl-[acp] methyl ester + CO2 + Acyl-carrier protein (R10115, EC 2.3.1.179). Catalysed by 3-oxoacyl-[acyl-carrier-protein] synthase II: ATY38_02565.
3. 3-Ketoglutaryl-[acp] methyl ester => 3-Hydroxyglutaryl-[acp] methyl ester. 3-Ketoglutaryl-[acp] methyl ester + NADPH + H+ <=> 3-Hydroxyglutaryl-[acp] methyl ester + NADP+ (R10116, EC 1.1.1.100). Catalysed by 3-oxoacyl-[acyl-carrier protein] reductase: fabG (ATY38_02575), ATY38_12620.
4. 3-Hydroxyglutaryl-[acp] methyl ester => Enoylglutaryl-[acp] methyl ester. 3-Hydroxyglutaryl-[acp] methyl ester <=> Enoylglutaryl-[acp] methyl ester + H2O (R10117, EC 4.2.1.59). Catalysed by 3-hydroxyacyl-[acyl-carrier-protein] dehydratase: ATY38_04375.
5. Enoylglutaryl-[acp] methyl ester => Glutaryl-[acp] methyl ester. Enoylglutaryl-[acp] methyl ester + NADPH + H+ <=> Glutaryl-[acp] methyl ester + NADP+ (R10118, EC 1.3.1.10). Catalysed by enoyl-[acyl-carrier protein] reductase I: ATY38_10000.
6. Glutaryl-[acp] methyl ester => 3-Ketopimeloyl-[acp] methyl ester. Glutaryl-[acp] methyl ester + Malonyl-[acyl-carrier protein] <=> 3-Ketopimeloyl-[acp] methyl ester + CO2 + Acyl-carrier protein (R10119, EC 2.3.1.179). Catalysed by 3-oxoacyl-[acyl-carrier-protein] synthase II: ATY38_02565.
7. 3-Ketopimeloyl-[acp] methyl ester => 3-Hydroxypimeloyl-[acp] methyl ester. 3-Ketopimeloyl-[acp] methyl ester + NADPH + H+ <=> 3-Hydroxypimeloyl-[acp] methyl ester + NADP+ (R10120, EC 1.1.1.100). Catalysed by 3-oxoacyl-[acyl-carrier protein] reductase: fabG, ATY38_12620.
8. 3-Hydroxypimeloyl-[acp] methyl ester => Enoylpimeloyl-[acp] methyl ester. 3-Hydroxypimeloyl-[acp] methyl ester <=> Enoylpimeloyl-[acp] methyl ester + H2O (R10121, EC 4.2.1.59). Catalysed by 3-hydroxyacyl-[acyl-carrier-protein] dehydratase: ATY38_04375.
9. Enoylpimeloyl-[acp] methyl ester => Pimeloyl-[acyl-carrier protein] methyl ester. Enoylpimeloyl-[acp] methyl ester + NADPH + H+ <=> Pimeloyl-[acyl-carrier protein] methyl ester + NADP+ (R10122, EC 1.3.1.10). Catalysed by enoyl-[acyl-carrier protein] reductase I: ATY38_10000.
10. Pimeloyl-[acyl-carrier protein] methyl ester => Pimeloyl-[acyl-carrier protein]. Pimeloyl-[acyl-carrier protein] methyl ester + H2O <=> Pimeloyl-[acyl-carrier protein] + Methanol (R09725, EC 3.1.1.85). Catalysed by pimeloyl-[acyl-carrier protein] methyl ester esterase: ATY38_08745.

## Ubiquinone biosynthesis, prokaryotes, chorismate (+ polyprenyl-PP) => ubiquinol (module M00117, complete in this genome)
1. Chorismate <=> 4-Hydroxybenzoate. 4-Hydroxybenzoate + Pyruvate <=> Chorismate (R01302, EC 4.1.3.40). Catalysed by chorismate lyase: ATY38_07390.
2. 4-Hydroxybenzoate + all-trans-Polyprenyl diphosphate => 4-Hydroxy-3-polyprenylbenzoate. all-trans-Polyprenyl diphosphate + 4-Hydroxybenzoate <=> 4-Hydroxy-3-polyprenylbenzoate + Diphosphate (R05000, EC 2.5.1.39). Catalysed by 4-hydroxybenzoate polyprenyltransferase: ATY38_07395.
3. 4-Hydroxy-3-polyprenylbenzoate => 2-Polyprenylphenol. 2-Polyprenylphenol + CO2 <=> 4-Hydroxy-3-polyprenylbenzoate (R04985, EC 4.1.1.98). Catalysed by 4-hydroxy-3-polyprenylbenzoate decarboxylase: ATY38_07400; flavin prenyltransferase: ATY38_15075.
4. 2-Polyprenylphenol => 2-Polyprenyl-6-hydroxyphenol. 2-Polyprenylphenol + NADPH + H+ + Oxygen <=> 2-Polyprenyl-6-hydroxyphenol + NADP+ + H2O (R08768, EC 1.14.13.240). Catalysed by 2-polyprenylphenol 6-hydroxylase: ATY38_02770.
5. 2-Polyprenyl-6-hydroxyphenol => 2-Polyprenyl-6-methoxyphenol. 2-Polyprenyl-6-hydroxyphenol + S-Adenosyl-L-methionine <=> 2-Polyprenyl-6-methoxyphenol + S-Adenosyl-L-homocysteine (R08769, EC 2.1.1.222). Catalysed by 2-polyprenyl-6-hydroxyphenyl methylase / 3-demethylubiquinone-9 3-methyltransferase: ATY38_13565.
6. 2-Polyprenyl-6-methoxyphenol => 2-Methoxy-6-all-trans-polyprenyl-1,4-benzoquinol. 2-Polyprenyl-6-methoxyphenol + Oxygen <=> 2-Methoxy-6-all-trans-polyprenyl-1,4-benzoquinol + H2O (R12658, EC 1.14.13.-). Catalysed by 2-octaprenyl-6-methoxyphenol hydroxylase: ATY38_11445.
7. 2-Methoxy-6-all-trans-polyprenyl-1,4-benzoquinol => 5-Methoxy-2-methyl-3-(all-trans-polyprenyl)benzene-1,4-diol. S-Adenosyl-L-methionine + 2-Methoxy-6-all-trans-polyprenyl-1,4-benzoquinol <=> S-Adenosyl-L-homocysteine + 5-Methoxy-2-methyl-3-(all-trans-polyprenyl)benzene-1,4-diol (R09737, EC 2.1.1.201). Catalysed by demethylmenaquinone methyltransferase / 2-methoxy-6-polyprenyl-1,4-benzoquinol methylase: ATY38_00300.
8. 5-Methoxy-2-methyl-3-(all-trans-polyprenyl)benzene-1,4-diol => 3-Demethylubiquinol. 5-Methoxy-2-methyl-3-(all-trans-polyprenyl)benzene-1,4-diol + Reduced acceptor + Oxygen <=> 3-Demethylubiquinol + Acceptor + H2O (R12067, EC 1.14.99.60). Catalysed by 3-demethoxyubiquinol 3-hydroxylase: ATY38_02155.
9. 3-Demethylubiquinol => Ubiquinol. S-Adenosyl-L-methionine + 3-Demethylubiquinol <=> S-Adenosyl-L-homocysteine + Ubiquinol (R12657, EC 2.1.1.64). Catalysed by 2-polyprenyl-6-hydroxyphenyl methylase / 3-demethylubiquinone-9 3-methyltransferase: ATY38_13565.

## Siroheme biosynthesis, glutamyl-tRNA => siroheme (module M00846, complete in this genome)
1. L-Glutamyl-tRNA(Glu) => (S)-4-Amino-5-oxopentanoate. Reaction R04109 (ATY38_08040), as in step 2 of module M00121.
2. (S)-4-Amino-5-oxopentanoate => 5-Aminolevulinate. Reaction R02272 (ATY38_03090), as in step 3 of module M00121.
3. 5-Aminolevulinate => Porphobilinogen. Reaction R00036 (ATY38_08690), as in step 4 of module M00121.
4. Porphobilinogen => Hydroxymethylbilane. Reaction R00084 (ATY38_03585), as in step 5 of module M00121.
5. Hydroxymethylbilane => Uroporphyrinogen III. Reaction R03165 (ATY38_03590), as in step 6 of module M00121.
6. Uroporphyrinogen III => Precorrin 2. 2 S-Adenosyl-L-methionine + Uroporphyrinogen III <=> 2 S-Adenosyl-L-homocysteine + Precorrin 2 (R03194, EC 2.1.1.107). Catalysed by uroporphyrin-III C-methyltransferase / precorrin-2 dehydrogenase / sirohydrochlorin ferrochelatase: ATY38_14940.
7. Precorrin 2 => Sirohydrochlorin. Precorrin 2 + NAD+ <=> Sirohydrochlorin + NADH + H+ (R03947, EC 1.3.1.76). Catalysed by uroporphyrin-III C-methyltransferase / precorrin-2 dehydrogenase / sirohydrochlorin ferrochelatase: ATY38_14940.
8. Sirohydrochlorin => Siroheme. Siroheme + 2 H+ <=> Fe2+ + Sirohydrochlorin (R02864, EC 4.99.1.4). Catalysed by uroporphyrin-III C-methyltransferase / precorrin-2 dehydrogenase / sirohydrochlorin ferrochelatase: ATY38_14940.

## Tetrahydrofolate biosynthesis, GTP => THF (module M00126, complete in this genome)
1. GTP => Formamidopyrimidine nucleoside triphosphate. GTP + H2O <=> Formamidopyrimidine nucleoside triphosphate (R00428, EC 3.5.4.16). Catalysed by GTP cyclohydrolase IB: ATY38_07070.
2. Formamidopyrimidine nucleoside triphosphate => 2,5-Diaminopyrimidine nucleoside triphosphate. Formamidopyrimidine nucleoside triphosphate + H2O <=> 2,5-Diaminopyrimidine nucleoside triphosphate + Formate (R05046, EC 3.5.4.16). Catalysed by GTP cyclohydrolase IB: ATY38_07070.
3. 2,5-Diaminopyrimidine nucleoside triphosphate <=> 2,5-Diamino-6-(5'-triphosphoryl-3',4'-trihydroxy-2'-oxopentyl)-amino-4-oxopyrimidine (R05048, EC 3.5.4.16). Catalysed by GTP cyclohydrolase IB: ATY38_07070.
4. 2,5-Diamino-6-(5'-triphosphoryl-3',4'-trihydroxy-2'-oxopentyl)-amino-4-oxopyrimidine => 7,8-Dihydroneopterin 3'-triphosphate. 7,8-Dihydroneopterin 3'-triphosphate + H2O <=> 2,5-Diamino-6-(5'-triphosphoryl-3',4'-trihydroxy-2'-oxopentyl)-amino-4-oxopyrimidine (R04639, EC 3.5.4.16). Catalysed by GTP cyclohydrolase IB: ATY38_07070.
5. 7,8-Dihydroneopterin 3'-triphosphate => Dihydroneopterin phosphate. 7,8-Dihydroneopterin 3'-triphosphate + H2O <=> Dihydroneopterin phosphate + Diphosphate (R04638, EC 3.6.1.67). Catalysed by dihydroneopterin triphosphate diphosphatase: ATY38_14785.
6. Dihydroneopterin phosphate => 7,8-Dihydroneopterin. Reaction R04621. No gene is listed for this step.
7. 7,8-Dihydroneopterin => 6-(Hydroxymethyl)-7,8-dihydropterin. 7,8-Dihydroneopterin <=> Glycolaldehyde + 6-(Hydroxymethyl)-7,8-dihydropterin (R03504, EC 4.1.2.25). Catalysed by 7,8-dihydroneopterin aldolase/epimerase/oxygenase: ATY38_03770.
8. 6-(Hydroxymethyl)-7,8-dihydropterin => 6-Hydroxymethyl-7,8-dihydropterin diphosphate. ATP + 6-(Hydroxymethyl)-7,8-dihydropterin <=> AMP + 6-Hydroxymethyl-7,8-dihydropterin diphosphate (R03503, EC 2.7.6.3). Catalysed by 2-amino-4-hydroxy-6-hydroxymethyldihydropteridine diphosphokinase: ATY38_04985.
9. From the product of step 7: 6-(Hydroxymethyl)-7,8-dihydropterin => Dihydropteroate. 6-(Hydroxymethyl)-7,8-dihydropterin + 4-Aminobenzoate <=> Dihydropteroate + H2O (R03066, EC 2.5.1.15). Catalysed by dihydropteroate synthase: ATY38_14925.
10. From the product of step 8: 6-Hydroxymethyl-7,8-dihydropterin diphosphate => Dihydropteroate. 6-Hydroxymethyl-7,8-dihydropterin diphosphate + 4-Aminobenzoate <=> Diphosphate + Dihydropteroate (R03067, EC 2.5.1.15). Catalysed by dihydropteroate synthase: ATY38_14925.
11. Dihydropteroate => Dihydrofolate. ATP + Dihydropteroate + L-Glutamate <=> ADP + Orthophosphate + Dihydrofolate (R02237, EC 6.3.2.12, 6.3.2.17). Catalysed by dihydrofolate synthase / folylpolyglutamate synthase: ATY38_01545.
12. Dihydrofolate <=> Tetrahydrofolate. Tetrahydrofolate + NAD+ <=> Dihydrofolate + NADH + H+ (R00936, EC 1.5.1.3). Catalysed by dihydrofolate reductase: ATY38_08270. Alternatively: Tetrahydrofolate + NADP+ <=> Dihydrofolate + NADPH + H+ (R00939, EC 1.5.1.3). Catalysed by dihydrofolate reductase: ATY38_08270.

## Pyrimidine ribonucleotide biosynthesis, UMP => UDP/UTP,CDP/CTP (module M00052, complete in this genome)
1. UMP <=> UDP. ATP + UMP <=> ADP + UDP (R00158, EC 2.7.4.22). Catalysed by uridylate kinase: ATY38_04415.
2. UDP <=> UTP. ATP + UDP <=> ADP + UTP (R00156, EC 2.7.4.6). Catalysed by nucleoside-diphosphate kinase: ATY38_09005.
3. UTP => CTP. ATP + UTP + Ammonia <=> ADP + Orthophosphate + CTP (R00571, EC 6.3.4.2). Catalysed by CTP synthase: pyrG (ATY38_14525). Alternatively: ATP + UTP + L-Glutamine + H2O <=> ADP + Orthophosphate + CTP + L-Glutamate (R00573, EC 6.3.4.2). Catalysed by CTP synthase: pyrG.
4. CTP <=> CDP. ATP + CDP <=> ADP + CTP (R00570, EC 2.7.4.6). Catalysed by nucleoside-diphosphate kinase: ATY38_09005.

## NAD biosynthesis, aspartate => quinolinate => NAD (module M00115, complete in this genome)
1. L-Aspartate => Iminoaspartate. L-Aspartate + Oxygen <=> Iminoaspartate + Hydrogen peroxide (R00481, EC 1.4.3.16). Catalysed by L-aspartate oxidase: ATY38_07950.
2. Iminoaspartate => Quinolinate. Quinolinate + 2 H2O + Orthophosphate <=> Iminoaspartate + Glycerone phosphate (R04292, EC 2.5.1.72). Catalysed by quinolinate synthase: ATY38_15115.
3. Quinolinate => Nicotinate D-ribonucleotide. Nicotinate D-ribonucleotide + Diphosphate + CO2 <=> Quinolinate + 5-Phospho-alpha-D-ribose 1-diphosphate (R03348, EC 2.4.2.19). Catalysed by nicotinate-nucleotide pyrophosphorylase (carboxylating): ATY38_14945.
4. Nicotinate D-ribonucleotide => Deamino-NAD+. ATP + Nicotinate D-ribonucleotide <=> Diphosphate + Deamino-NAD+ (R03005, EC 2.7.7.18). Catalysed by nicotinate-nucleotide adenylyltransferase: ATY38_12925.
5. Deamino-NAD+ => NAD+. ATP + Deamino-NAD+ + L-Glutamine + H2O <=> AMP + Diphosphate + NAD+ + L-Glutamate (R00257, EC 6.3.5.1). Catalysed by NAD+ synthase (glutamine-hydrolysing): ATY38_00860.

## Coenzyme A biosynthesis, pantothenate => CoA (module M00120, complete in this genome)
1. Pantothenate => D-4'-Phosphopantothenate. ATP + Pantothenate <=> ADP + D-4'-Phosphopantothenate (R03018, EC 2.7.1.33). Catalysed by type III pantothenate kinase: ATY38_08680.
2. D-4'-Phosphopantothenate => (R)-4'-Phosphopantothenoyl-L-cysteine. CTP + D-4'-Phosphopantothenate + L-Cysteine <=> CMP + Diphosphate + (R)-4'-Phosphopantothenoyl-L-cysteine (R04231, EC 6.3.2.5). Catalysed by phosphopantothenoylcysteine decarboxylase / phosphopantothenate---cysteine ligase: ATY38_13480.
3. (R)-4'-Phosphopantothenoyl-L-cysteine => Pantetheine 4'-phosphate. (R)-4'-Phosphopantothenoyl-L-cysteine <=> Pantetheine 4'-phosphate + CO2 (R03269, EC 4.1.1.36). Catalysed by phosphopantothenoylcysteine decarboxylase / phosphopantothenate---cysteine ligase: ATY38_13480.
4. Pantetheine 4'-phosphate => Dephospho-CoA. ATP + Pantetheine 4'-phosphate <=> Diphosphate + Dephospho-CoA (R03035, EC 2.7.7.3). Catalysed by pantetheine-phosphate adenylyltransferase: ATY38_03565.
5. Dephospho-CoA => CoA. ATP + Dephospho-CoA <=> ADP + CoA (R00130, EC 2.7.1.24). Catalysed by dephospho-CoA kinase: ATY38_03620.

## Biotin biosynthesis, pimeloyl-ACP/CoA => biotin (module M00123, complete in this genome)
1. Pimeloyl-[acyl-carrier protein] => 8-Amino-7-oxononanoate. Pimeloyl-[acyl-carrier protein] + L-Alanine <=> 8-Amino-7-oxononanoate + Acyl-carrier protein + CO2 (R10124, EC 2.3.1.47). Catalysed by 8-amino-7-oxononanoate synthase: ATY38_04140, ATY38_08740.
2. New starting compound: Pimeloyl-CoA => 8-Amino-7-oxononanoate. Pimeloyl-CoA + L-Alanine <=> 8-Amino-7-oxononanoate + CoA + CO2 (R03210, EC 2.3.1.47). Catalysed by 8-amino-7-oxononanoate synthase: ATY38_04140, ATY38_08740.
3. 8-Amino-7-oxononanoate => 7,8-Diaminononanoate. S-Adenosyl-L-methionine + 8-Amino-7-oxononanoate <=> S-Adenosyl-4-methylthio-2-oxobutanoate + 7,8-Diaminononanoate (R03231, EC 2.6.1.62). Catalysed by adenosylmethionine---8-amino-7-oxononanoate aminotransferase: ATY38_10845.
4. 7,8-Diaminononanoate => Dethiobiotin. ATP + 7,8-Diaminononanoate + CO2 <=> ADP + Orthophosphate + Dethiobiotin (R03182, EC 6.3.3.3). Catalysed by dethiobiotin synthetase: ATY38_08755.
5. Dethiobiotin => Biotin. Dethiobiotin + Sulfur donor + 2 S-Adenosyl-L-methionine + 2 e- + 2 H+ <=> Biotin + 2 L-Methionine + 2 5'-Deoxyadenosine (R01078, EC 2.8.1.6). Catalysed by biotin synthase: ATY38_08735.

## Adenine ribonucleotide biosynthesis, IMP => ADP,ATP (module M00049, complete in this genome)
1. IMP => N6-(1,2-Dicarboxyethyl)-AMP. GTP + IMP + L-Aspartate <=> GDP + Orthophosphate + N6-(1,2-Dicarboxyethyl)-AMP (R01135, EC 6.3.4.4). Catalysed by adenylosuccinate synthase: ATY38_09910.
2. N6-(1,2-Dicarboxyethyl)-AMP => AMP. N6-(1,2-Dicarboxyethyl)-AMP <=> Fumarate + AMP (R01083, EC 4.3.2.2). Catalysed by adenylosuccinate lyase: ATY38_14640.
3. AMP => ADP. ATP + AMP <=> 2 ADP (R00127, EC 2.7.4.3). Catalysed by adenylate kinase: ATY38_05790.
4. ADP => ATP. ATP + NDP <=> ADP + Nucleoside triphosphate (R00331, EC 2.7.4.6). Catalysed by nucleoside-diphosphate kinase: ATY38_09005.

## Lipoic acid biosynthesis, plants and bacteria, octanoyl-ACP => dihydrolipoyl-E2/H (module M00881, complete in this genome)
1. Octanoyl-[acp] => [Lipoyl-carrier protein E2]-N6-octanoyl-L-lysine. Octanoyl-[acp] + Lipoyl-carrier protein E2 <=> [Lipoyl-carrier protein E2]-N6-octanoyl-L-lysine + Acyl-carrier protein (R12427, EC 2.3.1.181). Catalysed by lipoyl(octanoyl) transferase: ATY38_00250.
2. [Lipoyl-carrier protein E2]-N6-octanoyl-L-lysine => Enzyme N6-(dihydrolipoyl)lysine. [Lipoyl-carrier protein E2]-N6-octanoyl-L-lysine + [Fe-S] cluster scaffold protein carrying a [4Fe-4S]2+ cluster + 2 S-Adenosyl-L-methionine + 2 Reduced [2Fe-2S] ferredoxin + 8 H+ <=> Enzyme N6-(dihydrolipoyl)lysine + [Fe-S] cluster scaffold protein + 2 Hydrogen sulfide + 4 Fe2+ + 2 L-Methionine + 2 5'-Deoxyadenosine + 2 Oxidized [2Fe-2S] ferredoxin (R12423, EC 2.8.1.8). Catalysed by lipoyl synthase: ATY38_00255.
3. From the substrate of step 1: Octanoyl-[acp] => [Glycine cleavage system H]-N6-octanoyl-L-lysine. Octanoyl-[acp] + Glycine cleavage system H <=> [Glycine cleavage system H]-N6-octanoyl-L-lysine + Acyl-carrier protein (R12428, EC 2.3.1.181). Catalysed by lipoyl(octanoyl) transferase: ATY38_00250.
4. [Glycine cleavage system H]-N6-octanoyl-L-lysine => Dihydrolipoylprotein. [Glycine cleavage system H]-N6-octanoyl-L-lysine + [Fe-S] cluster scaffold protein carrying a [4Fe-4S]2+ cluster + 2 S-Adenosyl-L-methionine + 2 Reduced [2Fe-2S] ferredoxin + 8 H+ <=> Dihydrolipoylprotein + [Fe-S] cluster scaffold protein + 2 Hydrogen sulfide + 4 Fe2+ + 2 L-Methionine + 2 5'-Deoxyadenosine + 2 Oxidized [2Fe-2S] ferredoxin (R12424, EC 2.8.1.8). Catalysed by lipoyl synthase: ATY38_00255.

## Glutathione biosynthesis, glutamate => glutathione (module M00118, complete in this genome)
1. L-Glutamate => gamma-L-Glutamyl-L-cysteine. ATP + L-Glutamate + L-Cysteine <=> ADP + Orthophosphate + gamma-L-Glutamyl-L-cysteine (R00894, EC 6.3.2.2). Catalysed by glutamate---cysteine ligase: ATY38_00600, ATY38_04675.
2. gamma-L-Glutamyl-L-cysteine => Glutathione. ATP + gamma-L-Glutamyl-L-cysteine + Glycine <=> ADP + Orthophosphate + Glutathione (R00497, EC 6.3.2.3). Catalysed by glutathione synthase: ATY38_00605.

## Riboflavin biosynthesis, plants and bacteria, GTP => riboflavin/FMN/FAD (module M00125, partly present)
1. GTP => 2,5-Diamino-6-(5-phospho-D-ribosylamino)pyrimidin-4(3H)-one. GTP + 4 H2O <=> Formate + 2,5-Diamino-6-(5-phospho-D-ribosylamino)pyrimidin-4(3H)-one + 2 Orthophosphate (R00425, EC 3.5.4.25). Catalysed by 3,4-dihydroxy 2-butanone 4-phosphate synthase / GTP cyclohydrolase II: ATY38_03505.
2. 2,5-Diamino-6-(5-phospho-D-ribosylamino)pyrimidin-4(3H)-one => 5-Amino-6-(5'-phosphoribosylamino)uracil. 2,5-Diamino-6-(5-phospho-D-ribosylamino)pyrimidin-4(3H)-one + H2O <=> 5-Amino-6-(5'-phosphoribosylamino)uracil + Ammonia (R03459, EC 3.5.4.26). Catalysed by diaminohydroxyphosphoribosylaminopyrimidine deaminase / 5-amino-6-(5-phosphoribosylamino)uracil reductase: ATY38_05935.
3. 5-Amino-6-(5'-phosphoribosylamino)uracil => 5-Amino-6-(5'-phospho-D-ribitylamino)uracil. 5-Amino-6-(5'-phospho-D-ribitylamino)uracil + NADP+ <=> 5-Amino-6-(5'-phosphoribosylamino)uracil + NADPH + H+ (R03458, EC 1.1.1.193). Catalysed by diaminohydroxyphosphoribosylaminopyrimidine deaminase / 5-amino-6-(5-phosphoribosylamino)uracil reductase: ATY38_05935.
4. 5-Amino-6-(5'-phospho-D-ribitylamino)uracil => 5-Amino-6-(1-D-ribitylamino)uracil. Reaction R07280. No gene is listed for this step.
5. New starting compound: D-Ribulose 5-phosphate => L-3,4-Dihydroxybutan-2-one 4-phosphate. D-Ribulose 5-phosphate <=> L-3,4-Dihydroxybutan-2-one 4-phosphate + Formate (R07281, EC 4.1.99.12). Catalysed by 3,4-dihydroxy 2-butanone 4-phosphate synthase / GTP cyclohydrolase II: ATY38_03505.
6. 5-Amino-6-(1-D-ribitylamino)uracil + L-3,4-Dihydroxybutan-2-one 4-phosphate => 6,7-Dimethyl-8-(D-ribityl)lumazine. 5-Amino-6-(1-D-ribitylamino)uracil + L-3,4-Dihydroxybutan-2-one 4-phosphate <=> 6,7-Dimethyl-8-(D-ribityl)lumazine + 2 H2O + Orthophosphate (R04457, EC 2.5.1.78). Catalysed by 6,7-dimethyl-8-ribityllumazine synthase: ATY38_03500.
7. 6,7-Dimethyl-8-(D-ribityl)lumazine => Riboflavin. 2 6,7-Dimethyl-8-(D-ribityl)lumazine <=> Riboflavin + 5-Amino-6-(1-D-ribitylamino)uracil (R00066, EC 2.5.1.9). Catalysed by riboflavin synthase: ATY38_03510.
8. Riboflavin => FMN. ATP + Riboflavin <=> ADP + FMN (R00549, EC 2.7.1.26). Catalysed by riboflavin kinase / FMN adenylyltransferase: ATY38_09340.
9. FMN => FAD. ATP + FMN <=> Diphosphate + FAD (R00161, EC 2.7.7.2). Catalysed by riboflavin kinase / FMN adenylyltransferase: ATY38_09340.

## De novo pyrimidine biosynthesis, glutamine (+ PRPP) => UMP (module M00051, partly present)
1. L-Glutamine => Carbamoyl phosphate. 2 ATP + L-Glutamine + HCO3- + H2O <=> 2 ADP + Orthophosphate + L-Glutamate + Carbamoyl phosphate (R00575, EC 6.3.5.5). Catalysed by carbamoyl-phosphate synthase large subunit: carB (ATY38_14900); carbamoyl-phosphate synthase small subunit: ATY38_14895.
2. Carbamoyl phosphate => N-Carbamoyl-L-aspartate. Carbamoyl phosphate + L-Aspartate <=> Orthophosphate + N-Carbamoyl-L-aspartate (R01397, EC 2.1.3.2). Catalysed by aspartate carbamoyltransferase catalytic subunit: pyrB (ATY38_02135).
3. N-Carbamoyl-L-aspartate => (S)-Dihydroorotate. (S)-Dihydroorotate + H2O <=> N-Carbamoyl-L-aspartate (R01993, EC 3.5.2.3). Catalysed by dihydroorotase: ATY38_00225, ATY38_02130.
4. (S)-Dihydroorotate => Orotate. (S)-Dihydroorotate + Quinone <=> Orotate + Hydroquinone (R01868, EC 1.3.5.2). Catalysed by dihydroorotate dehydrogenase: ATY38_05240.
5. Orotate + 5-Phospho-alpha-D-ribose 1-diphosphate => Orotidine 5'-phosphate. Orotidine 5'-phosphate + Diphosphate <=> Orotate + 5-Phospho-alpha-D-ribose 1-diphosphate (R01870, EC 2.4.2.10). Catalysed by orotate phosphoribosyltransferase: pyrE (ATY38_10170).
6. Orotidine 5'-phosphate => UMP. Orotidine 5'-phosphate <=> UMP + CO2 (R00965, EC 4.1.1.23). Catalysed by orotidine-5'-phosphate decarboxylase: ATY38_05525.

## Thiamine biosynthesis, prokaryotes, AIR (+ DXP/glycine) => TMP/TPP (module M00895, partly present)
1. Sulfur-carrier protein => Adenylyl-[sulfur-carrier protein]. Reaction R07459. No gene is listed for this step.
2. Adenylyl-[sulfur-carrier protein] => Thiocarboxy-[sulfur-carrier protein]. Reaction R07461. No gene is listed for this step.
3. New starting compound: Glycine => Iminoglycine. Glycine + Oxygen <=> Iminoglycine + Hydrogen peroxide (R07463, EC 1.4.3.19). Catalysed by glycine oxidase: ATY38_05960.
4. 1-Deoxy-D-xylulose 5-phosphate + Iminoglycine + Thiocarboxy-[sulfur-carrier protein] => 2-[(2R,5Z)-2-Carboxy-4-methylthiazol-5(2H)-ylidene]ethyl phosphate. 1-Deoxy-D-xylulose 5-phosphate + Iminoglycine + Thiocarboxy-[sulfur-carrier protein] <=> 2-[(2R,5Z)-2-Carboxy-4-methylthiazol-5(2H)-ylidene]ethyl phosphate + Sulfur-carrier protein + 2 H2O (R10247, EC 2.8.1.10). Catalysed by thiazole synthase: ATY38_13685.
5. 2-[(2R,5Z)-2-Carboxy-4-methylthiazol-5(2H)-ylidene]ethyl phosphate => 2-(2-Carboxy-4-methylthiazol-5-yl)ethyl phosphate. Reaction R09977. No gene is listed for this step.
6. New starting compound: Aminoimidazole ribotide => 4-Amino-2-methyl-5-(phosphooxymethyl)pyrimidine. Aminoimidazole ribotide + S-Adenosyl-L-methionine <=> 4-Amino-2-methyl-5-(phosphooxymethyl)pyrimidine + 5'-Deoxyadenosine + L-Methionine + Formate + CO (R03472, EC 4.1.99.17). Catalysed by phosphomethylpyrimidine synthase: ATY38_04960.
7. 4-Amino-2-methyl-5-(phosphooxymethyl)pyrimidine => 4-Amino-5-hydroxymethyl-2-methylpyrimidine diphosphate. ATP + 4-Amino-2-methyl-5-(phosphooxymethyl)pyrimidine <=> ADP + 4-Amino-5-hydroxymethyl-2-methylpyrimidine diphosphate (R04509, EC 2.7.4.7). Catalysed by hydroxymethylpyrimidine/phosphomethylpyrimidine kinase: ATY38_03100.
8. 4-Amino-5-hydroxymethyl-2-methylpyrimidine diphosphate + 2-(2-Carboxy-4-methylthiazol-5-yl)ethyl phosphate => Thiamin monophosphate. 4-Amino-5-hydroxymethyl-2-methylpyrimidine diphosphate + 2-(2-Carboxy-4-methylthiazol-5-yl)ethyl phosphate <=> Thiamin monophosphate + Diphosphate + CO2 (R10712, EC 2.5.1.3). Catalysed by thiamine-phosphate pyrophosphorylase: ATY38_03095.
9. Thiamin monophosphate => Thiamin diphosphate. ATP + Thiamin monophosphate <=> ADP + Thiamin diphosphate (R00617, EC 2.7.4.16). Catalysed by thiamine-monophosphate kinase: ATY38_03490.

## Pantothenate biosynthesis, valine/L-aspartate => pantothenate (module M00119, partly present)
1. L-Valine <=> 3-Methyl-2-oxobutanoic acid. L-Valine + 2-Oxoglutarate <=> 3-Methyl-2-oxobutanoic acid + L-Glutamate (R01214, EC 2.6.1.42). Catalysed by branched-chain amino acid aminotransferase: ATY38_00850.
2. 3-Methyl-2-oxobutanoic acid => 2-Dehydropantoate. 5,10-Methylenetetrahydrofolate + 3-Methyl-2-oxobutanoic acid + H2O <=> Tetrahydrofolate + 2-Dehydropantoate (R01226, EC 2.1.2.11). Catalysed by 3-methyl-2-oxobutanoate hydroxymethyltransferase: panB (ATY38_04990).
3. 2-Dehydropantoate => (R)-Pantoate. (R)-Pantoate + NADP+ <=> 2-Dehydropantoate + NADPH + H+ (R02472, EC 1.1.1.169). Catalysed by 2-dehydropantoate 2-reductase: ATY38_14350.
4. New starting compound: L-Aspartate => beta-Alanine. Reaction R00489. No gene is listed for this step.
5. (R)-Pantoate + beta-Alanine => Pantothenate. ATP + (R)-Pantoate + beta-Alanine <=> AMP + Diphosphate + Pantothenate (R02473, EC 6.3.2.1). Catalysed by pantoate--beta-alanine ligase: ATY38_04995.

## Pyridoxal phosphate biosynthesis, erythrose-4P => pyridoxal-P (module M00124, partly present)
1. D-Erythrose 4-phosphate <=> 4-Phospho-D-erythronate. Reaction R01825. No gene is listed for this step.
2. 4-Phospho-D-erythronate <=> 2-Oxo-3-hydroxy-4-phosphobutanoate. Reaction R04210. No gene is listed for this step.
3. 2-Oxo-3-hydroxy-4-phosphobutanoate <=> O-Phospho-4-hydroxy-L-threonine. O-Phospho-4-hydroxy-L-threonine + 2-Oxoglutarate <=> 2-Oxo-3-hydroxy-4-phosphobutanoate + L-Glutamate (R05085, EC 2.6.1.52). Catalysed by phosphoserine aminotransferase: ATY38_08485.
4. O-Phospho-4-hydroxy-L-threonine => 2-Amino-3-oxo-4-phosphonooxybutyrate. O-Phospho-4-hydroxy-L-threonine + NAD+ <=> 2-Amino-3-oxo-4-phosphonooxybutyrate + NADH + H+ (R05681, EC 1.1.1.262). Catalysed by 4-hydroxythreonine-4-phosphate dehydrogenase: pdxA (ATY38_07420).
5. 2-Amino-3-oxo-4-phosphonooxybutyrate => 3-Amino-2-oxopropyl phosphate. 2-Amino-3-oxo-4-phosphonooxybutyrate <=> 3-Amino-2-oxopropyl phosphate + CO2 (R07406, EC 1.1.1.262). Catalysed by 4-hydroxythreonine-4-phosphate dehydrogenase: pdxA.
6. 3-Amino-2-oxopropyl phosphate => Pyridoxine phosphate. 3-Amino-2-oxopropyl phosphate + 1-Deoxy-D-xylulose 5-phosphate <=> Pyridoxine phosphate + Orthophosphate + 2 H2O (R05838, EC 2.6.99.2). Catalysed by pyridoxine 5-phosphate synthase: ATY38_08005.
7. Pyridoxine phosphate => Pyridoxal phosphate. Reaction R00278. No gene is listed for this step.

## C1-unit interconversion, prokaryotes (module M00140, partly present)
1. Tetrahydrofolate => 5,10-Methylenetetrahydrofolate. 5,10-Methylenetetrahydrofolate + Glycine + H2O <=> Tetrahydrofolate + L-Serine (R00945, EC 2.1.2.1). Catalysed by glycine hydroxymethyltransferase: glyA (ATY38_05925).
2. 5,10-Methylenetetrahydrofolate <=> 5,10-Methenyltetrahydrofolate. 5,10-Methylenetetrahydrofolate + NADP+ <=> 5,10-Methenyltetrahydrofolate + NADPH (R01220, EC 1.5.1.5). Catalysed by methylenetetrahydrofolate dehydrogenase (NADP+) / methenyltetrahydrofolate cyclohydrolase: ATY38_12910.
3. 5,10-Methenyltetrahydrofolate <=> 10-Formyltetrahydrofolate. 5,10-Methenyltetrahydrofolate + H2O <=> 10-Formyltetrahydrofolate + H+ (R01655, EC 3.5.4.9). Catalysed by methylenetetrahydrofolate dehydrogenase (NADP+) / methenyltetrahydrofolate cyclohydrolase: ATY38_12910.
4. 10-Formyltetrahydrofolate => Tetrahydrofolate. Reaction R00943. No gene is listed for this step.

## Further reactions
  1,4-Dihydroxy-2-naphthoyl-CoA => 1,4-Dihydroxy-2-naphthoate. 1,4-Dihydroxy-2-naphthoyl-CoA + H2O <=> 1,4-Dihydroxy-2-naphthoate + CoA (R07262, EC 3.1.2.28). Catalysed by 1,4-dihydroxy-2-naphthoyl-CoA hydrolase: ATY38_10610.
  Demethylmenaquinol => Menaquinol. Demethylmenaquinol + S-Adenosyl-L-methionine <=> Menaquinol + S-Adenosyl-L-homocysteine (R09736, EC 2.1.1.163). Catalysed by demethylmenaquinone methyltransferase / 2-methoxy-6-polyprenyl-1,4-benzoquinol methylase: ATY38_00300.
  Cob(II)yrinate a,c diamide => Adenosyl cobyrinate a,c diamide. 2 ATP + 2 Cob(II)yrinate a,c diamide + [Reduced NADPH---hemoprotein reductase] <=> 2 Triphosphate + 2 Adenosyl cobyrinate a,c diamide + [Oxidized NADPH---hemoprotein reductase] (R12184, EC 2.5.1.17). Catalysed by cob(I)alamin adenosyltransferase: ATY38_12850.
  N1-(5-Phospho-alpha-D-ribosyl)-5,6-dimethylbenzimidazole => alpha-Ribazole. N1-(5-Phospho-alpha-D-ribosyl)-5,6-dimethylbenzimidazole + H2O <=> alpha-Ribazole + Orthophosphate (R04594, EC 3.1.3.73). Catalysed by alpha-ribazole phosphatase: ATY38_02895.
  Coproporphyrin III => Fe-coproporphyrin III. Fe-coproporphyrin III + 2 H+ <=> Coproporphyrin III + Fe2+ (R11329, EC 4.99.1.9). Catalysed by protoporphyrin/coproporphyrin ferrochelatase: ATY38_00140.
  D-Glucose 1-phosphate => UDP-glucose. UTP + D-Glucose 1-phosphate <=> Diphosphate + UDP-glucose (R00289, EC 2.7.7.9). Catalysed by UTP--glucose-1-phosphate uridylyltransferase: ATY38_14370.
  3-Aminopropanal => beta-Alanine. 3-Aminopropanal + NAD+ + H2O <=> beta-Alanine + NADH + H+ (R00904, EC 1.2.1.3). Catalysed by aldehyde dehydrogenase (NAD+): ATY38_06905.
  8-Amino-7-(carboxyamino)nonanoate => Dethiobiotin. 8-Amino-7-(carboxyamino)nonanoate + ATP <=> Dethiobiotin + ADP + Orthophosphate (R12934, EC 6.3.3.3). Catalysed by dethiobiotin synthetase: ATY38_08755.
  Phylloquinone => Phylloquinol. Phylloquinone + NADH + H+ <=> Phylloquinol + NAD+ (R03816, EC 1.6.5.2). Catalysed by NAD(P)H dehydrogenase (quinone): ATY38_06935.
  Heme => Heme O. Heme + H2O + trans,trans-Farnesyl diphosphate <=> Heme O + Diphosphate (R07411, EC 2.5.1.141). Catalysed by heme o synthase: ATY38_03185.
  Heme O => Heme A. Heme O + H2O + 2 Acceptor <=> Heme A + 2 Reduced acceptor (R07412, EC 1.17.99.9). Catalysed by heme a synthase: ATY38_11140.
  GTP => 7,8-Dihydroneopterin 3'-triphosphate. GTP + H2O <=> 7,8-Dihydroneopterin 3'-triphosphate + Formate (R00424, EC 3.5.4.16). Catalysed by GTP cyclohydrolase IB: ATY38_07070.
  7,8-Dihydroneopterin 3'-triphosphate => 6-Pyruvoyltetrahydropterin. 7,8-Dihydroneopterin 3'-triphosphate <=> 6-Pyruvoyltetrahydropterin + Triphosphate (R04286, EC 4.2.3.12). Catalysed by 6-pyruvoyltetrahydropterin/6-carboxytetrahydropterin synthase: ATY38_12605.
  4-Methyl-5-(2-phosphooxyethyl)thiazole + 4-Amino-5-hydroxymethyl-2-methylpyrimidine diphosphate => Thiamin monophosphate. 4-Amino-5-hydroxymethyl-2-methylpyrimidine diphosphate + 4-Methyl-5-(2-phosphooxyethyl)thiazole <=> Diphosphate + Thiamin monophosphate (R03223, EC 2.5.1.3). Catalysed by thiamine-phosphate pyrophosphorylase: ATY38_03095.
  Menaquinone => Menaquinol. Menaquinone + H+ + NADH <=> Menaquinol + NAD+ (R02964, EC 1.6.5.2). Catalysed by NAD(P)H dehydrogenase (quinone): ATY38_06935.
  NAD+ => NADP+. ATP + NAD+ <=> ADP + NADP+ (R00104, EC 2.7.1.23). Catalysed by NAD+ kinase: ATY38_00130.
  Dihydrofolate <=> Folate. Dihydrofolate + NAD+ <=> Folate + NADH + H+ (R02235, EC 1.5.1.3). Catalysed by dihydrofolate reductase: ATY38_08270.
  Folate => Tetrahydrofolate. Tetrahydrofolate + 2 NAD+ <=> Folate + 2 NADH + 2 H+ (R00937, EC 1.5.1.3). Catalysed by dihydrofolate reductase: ATY38_08270.
  Tetrahydrofolate <=> THF-L-glutamate. ATP + Tetrahydrofolate + L-Glutamate <=> ADP + Orthophosphate + THF-L-glutamate (R00942, EC 6.3.2.17). Catalysed by dihydrofolate synthase / folylpolyglutamate synthase: ATY38_01545.
  Folate => Tetrahydrofolate. Tetrahydrofolate + 2 NADP+ <=> Folate + 2 NADPH + 2 H+ (R00940, EC 1.5.1.3). Catalysed by dihydrofolate reductase: ATY38_08270.
  Dihydrofolate <=> Folate. Dihydrofolate + NADP+ <=> Folate + NADPH + H+ (R02236, EC 1.5.1.3). Catalysed by dihydrofolate reductase: ATY38_08270.
  4-Amino-5-hydroxymethyl-2-methylpyrimidine => 4-Amino-2-methyl-5-(phosphooxymethyl)pyrimidine. ATP + 4-Amino-5-hydroxymethyl-2-methylpyrimidine <=> ADP + 4-Amino-2-methyl-5-(phosphooxymethyl)pyrimidine (R03471, EC 2.7.1.49). Catalysed by hydroxymethylpyrimidine/phosphomethylpyrimidine kinase: ATY38_03100.
  Enzyme N6-(dihydrolipoyl)lysine <=> Enzyme N6-(lipoyl)lysine. Enzyme N6-(dihydrolipoyl)lysine + NAD+ <=> Enzyme N6-(lipoyl)lysine + NADH + H+ (R07618, EC 1.8.1.4). Catalysed by dihydrolipoyl dehydrogenase: ATY38_08020, ATY38_13735, ATY38_14025.
  L-Methionine => S-Adenosyl-L-methionine. Orthophosphate + Diphosphate + S-Adenosyl-L-methionine <=> ATP + L-Methionine + H2O (R00177, EC 2.5.1.6). Catalysed by S-adenosylmethionine synthetase: ATY38_12890.
  Cob(I)alamin => Cobamide coenzyme. ATP + Cob(I)alamin <=> Triphosphate + Cobamide coenzyme (R01492, EC 2.5.1.17). Catalysed by cob(I)alamin adenosyltransferase: ATY38_12850.
  Biopterin => Tetrahydrobiopterin. Tetrahydrobiopterin + 2 NADP+ <=> Biopterin + 2 NADPH + 2 H+ (R01812, EC 1.5.1.33). Catalysed by pteridine reductase: ATY38_07385.
  L-Cysteine => [Enzyme]-S-sulfanylcysteine. [Enzyme]-cysteine + L-Cysteine <=> [Enzyme]-S-sulfanylcysteine + L-Alanine (R07460, EC 2.8.1.7). Catalysed by cysteine desulfurase: ATY38_06055.
  Biopterin => 7,8-Dihydrobiopterin. 7,8-Dihydrobiopterin + NADP+ <=> Biopterin + NADPH + H+ (R12644, EC 1.5.1.33). Catalysed by pteridine reductase: ATY38_07385.
  7,8-Dihydrobiopterin => Tetrahydrobiopterin. Tetrahydrobiopterin + NADP+ <=> 7,8-Dihydrobiopterin + NADPH + H+ (R11765, EC 1.5.1.3, 1.5.1.33). Catalysed by dihydrofolate reductase: ATY38_08270; pteridine reductase: ATY38_07385.
  THF-polyglutamate <=> THF-polyglutamate. ATP + THF-polyglutamate(n) + L-Glutamate <=> ADP + Orthophosphate + THF-polyglutamate(n+1) (R04241, EC 6.3.2.17). Catalysed by dihydrofolate synthase / folylpolyglutamate synthase: ATY38_01545.

## Modules complete in this genome
  Tetrahydrofolate biosynthesis, GTP => THF (M00126)
  Adenine ribonucleotide biosynthesis, IMP => ADP,ATP (M00049)
  Pyrimidine ribonucleotide biosynthesis, UMP => UDP/UTP,CDP/CTP (M00052)
  NAD biosynthesis, aspartate => quinolinate => NAD (M00115)
  Ubiquinone biosynthesis, prokaryotes, chorismate (+ polyprenyl-PP) => ubiquinol (M00117)
  Glutathione biosynthesis, glutamate => glutathione (M00118)
  Coenzyme A biosynthesis, pantothenate => CoA (M00120)
  Heme biosynthesis, plants and bacteria, glutamate => heme (M00121)
  Biotin biosynthesis, pimeloyl-ACP/CoA => biotin (M00123)
  Pimeloyl-ACP biosynthesis, BioC-BioH pathway, malonyl-ACP => pimeloyl-ACP (M00572)
  Siroheme biosynthesis, glutamyl-tRNA => siroheme (M00846)
  Lipoic acid biosynthesis, plants and bacteria, octanoyl-ACP => dihydrolipoyl-E2/H (M00881)
